Naphthalene degradation in Burkholderia cenocepacia AU 1054
Subsystem of AGORA2 Burkholderia cenocepacia AU 1054, a genome-scale metabolic model of Burkholderia cenocepacia AU 1054, version 2.01. It holds 4 reactions and 6 genes.

1. salicylate,NADH:oxygen oxidoreductase (HSNOOX), EC 1.14.13.1
   4-Hydroxymethylsalicylate + 2 H+ + NADH + O2 → 4-Hydroxymethylcatechol + CO2 + H2O + NAD+  (cytosol)
   Genes: BCEN_RS21465 or BCEN_RS07385 or WP_011547916.1

2. salicylate,NADH:oxygen oxidoreductase (MCREAOOX), EC 1.14.13.1
   2 H+ + m-Cresotic acid + NADH + O2 → 4-Methylcatechol + CO2 + H2O + NAD+  (cytosol)
   Genes: BCEN_RS07385 or WP_011547916.1 or BCEN_RS21465

3. Spore photoproduct lyase (EC 4.1.99.-) (NP2MSUCCS)
   2-Methylnaphthalene + Fumarate → Naphthyl-2-methyl-succinic acid  (cytosol)
   Genes: WP_011544817.1 or WP_041489431.1 or WP_006477879.1

4. salicylate,NADH:oxygen oxidoreductase (SNOOX), EC 1.14.13.1
   3-Methylsalicylate + 2 H+ + NADH + O2 → 3-Methylcatechol + CO2 + H2O + NAD+  (cytosol)
   Genes: BCEN_RS21465 or BCEN_RS07385 or WP_011547916.1

Genes: BCEN_RS21465, BCEN_RS07385, WP_011547916.1, WP_011544817.1, WP_041489431.1, WP_006477879.1